One subsystem of Draft network from ecol st, a genome-scale metabolic model of Ralstonia pseudosolanacearum GMI1000: 22 reactions and 11 genes.
The model file names no subsystems; reactions are grouped by the subsystem or pathway that their identifiers have in BiGG, VMH, KEGG or MetaCyc, so a group may be only a fragment of its pathway.

reaction | equation | compartment | EC | gene rule | PMID
copper transport out via proton antiport | Cu+ [cytosol] + H+ [extracellular space] -> H+ [cytosol] + Cu+ [extracellular space] | several | - | RSp0928 and RSp0927 and RSc0009 and no_ortholog | -
Fe(III)hydroxamine transport via ton system (extracellular) | H+ [periplasm] + Fe(III)hydroxamate [extracellular space] -> Fe(III)hydroxamate [periplasm] + H+ [cytosol] | several | - | RSc1965 and RSc2920 and no_ortholog | -
aerobactin secretion (to extracellular) | aerobactin minus Fe3 [periplasm] + H+ [periplasm] -> H+ [cytosol] + aerobactin minus Fe3 [extracellular space] | several | - | - | -
myo-inositol phosphate transport via diffusion (extracellular to periplasm) | myo-Inositol hexakisphosphate [extracellular space] -> myo-Inositol hexakisphosphate [periplasm] | several | - | - | -
protoheme transport irreversible out via diffusion (periplasm to extracellular) | Protoheme [periplasm] -> Protoheme [extracellular space] | several | - | - | -
Coprogen transport via ton system (extracellular) | H+ [periplasm] + coprogen [extracellular space] -> coprogen [periplasm] + H+ [cytosol] | several | - | RSc1965 and no_ortholog | -
Cob(1)alamin transport via ton system (extermal) | H+ [periplasm] + Cob(I)alamin [extracellular space] -> Cob(I)alamin [periplasm] + H+ [cytosol] | several | - | RSc1965 and RSc2400 and no_ortholog | -
ferrichrome transport via ton system (extracellular) | Ferrichrome [extracellular space] + H+ [periplasm] -> H+ [cytosol] + Ferrichrome [periplasm] | several | - | RSc1965 and RSc2920 and no_ortholog | -
Chloramphenicol transport via TolC system | H+ [periplasm] + Chloramphenicol [periplasm] -> H+ [cytosol] + Chloramphenicol [extracellular space] | several | - | (RSc0011 and RSc0695 and RSp0818) or (RSc0011 and RSc0695 and no_ortholog) | -
Rifampin transport via TolC system | H+ [periplasm] + rifampin [periplasm] -> rifampin [extracellular space] + H+ [cytosol] | several | - | (RSc0011 and RSc0695 and RSp0818) or (RSc0011 and RSc0695 and no_ortholog) | -
Minocycline transport via TolC system | H+ [periplasm] + minocycline [periplasm] -> minocycline [extracellular space] + H+ [cytosol] | several | - | (RSc0011 and RSc0695 and RSp0818) or (RSc0011 and RSc0695 and no_ortholog) | -
Doxorubicin transport via TolC system | H+ [periplasm] + doxorubicin [periplasm] -> doxorubicin [extracellular space] + H+ [cytosol] | several | - | (RSc0011 and RSc0695 and RSp0818) or (RSc0011 and RSc0695 and no_ortholog) | -
Fe-enterobactin transport via ton system (extracellular) | H+ [periplasm] + Fe-enterobactin [extracellular space] -> H+ [cytosol] + Fe-enterobactin [periplasm] | several | - | RSc1965 and no_ortholog | -
Fusidic acid transport via TolC system | H+ [periplasm] + fusidic acid [periplasm] -> fusidic acid [extracellular space] + H+ [cytosol] | several | - | (RSc0011 and RSc0695 and RSp0818) or (RSc0011 and RSc0695 and no_ortholog) | -
ferroxamine transport via ton system (extracellular) | ferroxamine [extracellular space] + H+ [periplasm] -> H+ [cytosol] + ferroxamine [periplasm] | several | - | RSc1965 and RSc2920 and no_ortholog | -
aerobactin transport via ton system (extracellular) | Aerobactin [extracellular space] + H+ [periplasm] -> H+ [cytosol] + Aerobactin [periplasm] | several | - | - | -
Novobiocin transport via TolC system | novobiocin [periplasm] + H+ [periplasm] -> H+ [cytosol] + novobiocin [extracellular space] | several | - | (RSc0011 and RSc0695 and RSp0818) or (RSc0011 and RSc0695 and no_ortholog) | -
Tetracycline transport via TolC system | H+ [periplasm] + tetracycline [periplasm] -> tetracycline [extracellular space] + H+ [cytosol] | several | - | (RSc0011 and RSc0695 and RSp0818) or (RSc0011 and RSc0695 and no_ortholog) | -
ferric 2,3-dihydroxybenzoylserine transport via ton system (extracellular) | H+ [periplasm] + ferric 2,3-dihydroxybenzoylserine [extracellular space] -> H+ [cytosol] + ferric 2,3-dihydroxybenzoylserine [periplasm] | several | - | (RSc1965 and no_ortholog) or (RSc1965 and RSp1062 and no_ortholog) | -
Adenosylcobalimin transport via ton system (extermal) | H+ [periplasm] + Adenosylcobalamin [extracellular space] -> H+ [cytosol] + Adenosylcobalamin [periplasm] | several | - | RSc1965 and RSc2400 and no_ortholog | -
ferric-dicitrate transport via ton system (extracellular) | H+ [periplasm] + Fe(III)dicitrate [extracellular space] -> Fe(III)dicitrate [periplasm] + H+ [cytosol] | several | - | RSc1965 and no_ortholog | -
Cobinamide transport via ton system (extermal) | Cobinamide [extracellular space] + H+ [periplasm] -> H+ [cytosol] + Cobinamide [periplasm] | several | - | RSc1965 and RSc2400 and no_ortholog | -

Subsystem: Transport, Outer Membrane